One subsystem of NT5032 (franciscozorrilla/melanie_screen_GEMs), a genome-scale metabolic model of an organism or community that the file does not name: 4 reactions and 3 genes.
The model file names no subsystems; reactions are grouped by the subsystem or pathway that their identifiers have in BiGG, VMH, KEGG or MetaCyc, so a group may be only a fragment of its pathway.

- Allantoin [extracellular space] + H+ [extracellular space] <=> Allantoin [cytosol] + H+ [cytosol]. Allantoin transport in via proton symport, no gene assigned.
- ATP + Deoxyadenosine => ADP + DAMP + H+ in the cytosol. Deoxyadenosine kinase (EC 2.7.1.76), encoded by NZ_CP075979_1_63.
- Guanosine + H2O => Guanine + D-Ribose in the cytosol. Gnnuc (EC 3.2.2.8), encoded by NZ_CP075979_1_2190.
- ATP + IDP => ADP + ITP in the cytosol. Nucleoside diphosphate kinase  ATPIDP (EC 2.7.4.6), encoded by NZ_CP075979_1_2159.

Genes: NZ_CP075979_1_63, NZ_CP075979_1_2190, NZ_CP075979_1_2159

Subsystem: Purine metabolism